Path2Models BMID000000140615: genome-scale metabolic model of Nitrosospira multiformis (strain ATCC 25196 / NCIMB 11849)
Generated automatically from KEGG and MetaCyc with the SuBliMinaL Toolbox for the Path2Models project (PMID 24180668). The file also holds 887 placeholder transport steps without genes, one for each metabolite, which are not listed.

The model has 848 reactions, 1716 metabolites and 499 genes. Metabolites by compartment: intracellular 842, extracellular 841, biomass 33.
The model assigns no subsystems; reactions are grouped by the KEGG pathway of their KEGG reaction, so a group may be only a fragment of its pathway. Arrows are two-way because the pipeline did not curate directions.

Subsystems (reactions, genes):
- Purine metabolism: 69, 56
- Fatty acid biosynthesis: 44, 14
- Pyrimidine metabolism: 40, 37
- Glycolysis / Gluconeogenesis: 36, 33
- Arginine and proline metabolism: 36, 24
- Amino sugar and nucleotide sugar metabolism: 34, 27
- Phenylalanine, tyrosine and tryptophan biosynthesis: 29, 20
- Pyruvate metabolism: 28, 33
- Alanine, aspartate and glutamate metabolism: 27, 20
- Cysteine and methionine metabolism: 27, 18
- Glycine, serine and threonine metabolism: 26, 27
- Methane metabolism: 25, 35
- Citrate cycle (TCA cycle): 25, 22
- Valine, leucine and isoleucine biosynthesis: 24, 11
- Fatty acid degradation: 23, 9
- One carbon pool by folate: 23, 11
- Aminoacyl-tRNA biosynthesis: 23, 25
- Folate biosynthesis: 22, 10
- Porphyrin and chlorophyll metabolism: 22, 17
- Carbon fixation pathways in prokaryotes: 21, 38
- Glyoxylate and dicarboxylate metabolism: 21, 23
- Carbon fixation in photosynthetic organisms: 20, 20
- Ubiquinone and other terpenoid-quinone biosynthesis: 20, 14
- Starch and sucrose metabolism: 19, 18
- Reactions with no subsystem: 19, 33
- Fatty acid elongation: 19, 8
- Pantothenate and CoA biosynthesis: 17, 14
- Biotin metabolism: 17, 13
- Pentose phosphate pathway: 16, 16
- Nitrogen metabolism: 16, 25
- Lysine biosynthesis: 15, 14
- Terpenoid backbone biosynthesis: 15, 11
- Nicotinate and nicotinamide metabolism: 15, 12
- Valine, leucine and isoleucine degradation: 14, 11
- Peptidoglycan biosynthesis: 14, 10
- Galactose metabolism: 13, 12
- Glutathione metabolism: 12, 11
- Glycerophospholipid metabolism: 12, 12
- Fructose and mannose metabolism: 11, 7
- Tyrosine metabolism: 11, 8
- Propanoate metabolism: 10, 13
- Biosynthesis of unsaturated fatty acids: 10, 10
- Butanoate metabolism: 10, 15
- Riboflavin metabolism: 10, 6
- Sulfur metabolism: 9, 8
- Histidine metabolism: 9, 11
- Phenylalanine metabolism: 9, 8
- Thiamine metabolism: 9, 8
- Selenocompound metabolism: 8, 9
- Streptomycin biosynthesis: 7, 10
- Lipopolysaccharide biosynthesis: 7, 5
- Lysine degradation: 6, 7
- D-Glutamine and D-glutamate metabolism: 6, 6
- Glycerolipid metabolism: 6, 6
- Cyanoamino acid metabolism: 5, 5
- C5-Branched dibasic acid metabolism: 5, 7
- Inositol phosphate metabolism: 4, 4
- Tryptophan metabolism: 4, 4
- Isoquinoline alkaloid biosynthesis: 4, 4
- Polyketide sugar unit biosynthesis: 4, 4
- Xylene degradation: 4, 2
- Vitamin B6 metabolism: 4, 4
- Lipoic acid metabolism: 4, 2
- Ascorbate and aldarate metabolism: 3, 2
- Taurine and hypotaurine metabolism: 3, 6
- Glucosinolate biosynthesis: 3, 2
- beta-Alanine metabolism: 3, 3
- Tropane, piperidine and pyridine alkaloid biosynthesis: 3, 4
- Benzoate degradation: 3, 3
- D-Arginine and D-ornithine metabolism: 3, 1
- D-Alanine metabolism: 3, 3
- alpha-Linolenic acid metabolism: 3, 1
- Toluene degradation: 3, 3
- Carotenoid biosynthesis: 3, 1
- Pentose and glucuronate interconversions: 2, 3
- Atrazine degradation: 2, 4
- Geraniol degradation: 2, 1
- Novobiocin biosynthesis: 2, 4
- Betalain biosynthesis: 2, 1
- Chloroalkane and chloroalkene degradation: 2, 2
- Naphthalene degradation: 2, 2
- Sesquiterpenoid and triterpenoid biosynthesis: 2, 1
- Retinol metabolism: 2, 2
- Dioxin degradation: 1, 1
- Benzoxazinoid biosynthesis: 1, 1
- Butirosin and neomycin biosynthesis: 1, 1
- Biosynthesis of vancomycin group antibiotics: 1, 1
- Tetracycline biosynthesis: 1, 4
- Aflatoxin biosynthesis: 1, 4
- Zeatin biosynthesis: 1, 1
- N-Glycan biosynthesis: 1, 2
- Penicillin and cephalosporin biosynthesis: 1, 1
- Biosynthesis of ansamycins: 1, 2
- Caprolactam degradation: 1, 1
- Ethylbenzene degradation: 1, 1
- Aminobenzoate degradation: 1, 1
- Styrene degradation: 1, 1

Biomass reaction BIOMASS_REACTION: glycine + L-tyrosine zwitterion + L-aspartate(1-) + L-lysinium(1+) + L-threonine zwitterion + L-isoleucine zwitterion + L-leucine zwitterion + L-valine zwitterion + L-argininium(1+) + L-asparagine zwitterion + glutamate(1-) + L-glutamine zwitterion + L-proline + L-histidine zwitterion + L-alanine zwitterion + L-serine + L-cysteine zwitterion + L-methionine zwitterion + L-phenylalanine + L-tryptophan zwitterion + AMP + GMP(3-) + CMP + UMP(2-) + dAMP + dGMP(2-) + dCMP(2-) + dTMP + glycogen + ATP => ADP + phosphate + biomass